A KEGG organism pathway
Organism: Chryseobacterium sp. PCH239 (Prokaryotes > Bacteria > Bacteroidota > Chryseobacterium) (part 1 of 2)
Derived from the reference map by orthology, which does not show that the pathway is active here.

[Reaction sequence 1]
(1) Pyruvate <=> (S)-2-Acetolactate. (S)-2-Acetolactate + CO2 <=> 2 Pyruvate (R00226, EC 2.2.1.6). Catalysed by acetolactate synthase I/II/III large subunit: ilvB (KBP46_07900); acetolactate synthase I/III small subunit: KBP46_07895.
(2) (S)-2-Acetolactate <=> 3-Hydroxy-3-methyl-2-oxobutanoic acid (R05071, EC 1.1.1.86). Catalysed by ketol-acid reductoisomerase: ilvC (KBP46_07890).
(3) 3-Hydroxy-3-methyl-2-oxobutanoic acid <=> (R)-2,3-Dihydroxy-3-methylbutanoate. (R)-2,3-Dihydroxy-3-methylbutanoate + NADP+ <=> 3-Hydroxy-3-methyl-2-oxobutanoic acid + NADPH + H+ (R04440, EC 1.1.1.86). Catalysed by ketol-acid reductoisomerase: ilvC.
  Alternative to steps 2-3: (S)-2-Acetolactate => (R)-2,3-Dihydroxy-3-methylbutanoate. (R)-2,3-Dihydroxy-3-methylbutanoate + NADP+ <=> (S)-2-Acetolactate + NADPH + H+ (R04439, EC 1.1.1.86). Catalysed by ketol-acid reductoisomerase: ilvC.
(4) (R)-2,3-Dihydroxy-3-methylbutanoate <=> 3-Methyl-2-oxobutanoic acid. (R)-2,3-Dihydroxy-3-methylbutanoate <=> 3-Methyl-2-oxobutanoic acid + H2O (R04441, EC 4.2.1.9). Catalysed by dihydroxy-acid dehydratase: ilvD (KBP46_07905).
(5) 3-Methyl-2-oxobutanoic acid <=> L-Valine. L-Valine + 2-Oxoglutarate <=> 3-Methyl-2-oxobutanoic acid + L-Glutamate (R01214, EC 2.6.1.42). Catalysed by branched-chain amino acid aminotransferase: KBP46_05320, ilvE (KBP46_07910).
(6) New starting compound: 2-Oxobutanoate <=> (S)-2-Aceto-2-hydroxybutanoate. Pyruvate + 2-Oxobutanoate <=> (S)-2-Aceto-2-hydroxybutanoate + CO2 (R08648, EC 2.2.1.6). Catalysed by acetolactate synthase I/II/III large subunit: ilvB; acetolactate synthase I/III small subunit: KBP46_07895.
(7) (S)-2-Aceto-2-hydroxybutanoate <=> (R)-3-Hydroxy-3-methyl-2-oxopentanoate (R05069, EC 1.1.1.86). Catalysed by ketol-acid reductoisomerase: ilvC.
(8) (R)-3-Hydroxy-3-methyl-2-oxopentanoate <=> (R)-2,3-Dihydroxy-3-methylpentanoate. (R)-2,3-Dihydroxy-3-methylpentanoate + NADP+ <=> (R)-3-Hydroxy-3-methyl-2-oxopentanoate + NADPH + H+ (R05068, EC 1.1.1.86). Catalysed by ketol-acid reductoisomerase: ilvC.
(9) (R)-2,3-Dihydroxy-3-methylpentanoate <=> (S)-3-Methyl-2-oxopentanoic acid. (R)-2,3-Dihydroxy-3-methylpentanoate <=> (S)-3-Methyl-2-oxopentanoic acid + H2O (R05070, EC 4.2.1.9). Catalysed by dihydroxy-acid dehydratase: ilvD.
(10) (S)-3-Methyl-2-oxopentanoic acid <=> L-Isoleucine. L-Isoleucine + 2-Oxoglutarate <=> (S)-3-Methyl-2-oxopentanoic acid + L-Glutamate (R02199, EC 2.6.1.42). Catalysed by branched-chain amino acid aminotransferase: KBP46_05320, ilvE.

[Reaction sequence 2]
(1) 5-Phospho-alpha-D-ribose 1-diphosphate <=> 1-(5-Phospho-D-ribosyl)-ATP. 1-(5-Phospho-D-ribosyl)-ATP + Diphosphate <=> ATP + 5-Phospho-alpha-D-ribose 1-diphosphate (R01071, EC 2.4.2.17). Catalysed by ATP phosphoribosyltransferase: KBP46_03700.
(2) 1-(5-Phospho-D-ribosyl)-ATP <=> Phosphoribosyl-AMP. 1-(5-Phospho-D-ribosyl)-ATP + H2O <=> Phosphoribosyl-AMP + Diphosphate (R04035, EC 3.6.1.31). Catalysed by phosphoribosyl-AMP cyclohydrolase / phosphoribosyl-ATP pyrophosphohydrolase: KBP46_03665.
(3) Phosphoribosyl-AMP <=> 5-(5-Phospho-D-ribosylaminoformimino)-1-(5-phosphoribosyl)-imidazole-4-carboxamide. Phosphoribosyl-AMP + H2O <=> 5-(5-Phospho-D-ribosylaminoformimino)-1-(5-phosphoribosyl)-imidazole-4-carboxamide (R04037, EC 3.5.4.19). Catalysed by phosphoribosyl-AMP cyclohydrolase / phosphoribosyl-ATP pyrophosphohydrolase: KBP46_03665.
(4) 5-(5-Phospho-D-ribosylaminoformimino)-1-(5-phosphoribosyl)-imidazole-4-carboxamide <=> N-(5'-Phospho-D-1'-ribulosylformimino)-5-amino-1-(5''-phospho-D-ribosyl)-4-imidazolecarboxamide (R04640, EC 5.3.1.16). Catalysed by phosphoribosylformimino-5-aminoimidazole carboxamide ribotide isomerase: hisA (KBP46_03675).
(5) N-(5'-Phospho-D-1'-ribulosylformimino)-5-amino-1-(5''-phospho-D-ribosyl)-4-imidazolecarboxamide <=> D-erythro-1-(Imidazol-4-yl)glycerol 3-phosphate. N-(5'-Phospho-D-1'-ribulosylformimino)-5-amino-1-(5''-phospho-D-ribosyl)-4-imidazolecarboxamide + L-Glutamine <=> D-erythro-1-(Imidazol-4-yl)glycerol 3-phosphate + 1-(5'-Phosphoribosyl)-5-amino-4-imidazolecarboxamide + L-Glutamate (R04558, EC 4.3.2.10). Catalysed by imidazole glycerol-phosphate synthase subunit HisF: hisF (KBP46_03670); imidazole glycerol-phosphate synthase subunit HisH: hisH (KBP46_03680).
(6) D-erythro-1-(Imidazol-4-yl)glycerol 3-phosphate <=> 3-(Imidazol-4-yl)-2-oxopropyl phosphate. D-erythro-1-(Imidazol-4-yl)glycerol 3-phosphate <=> 3-(Imidazol-4-yl)-2-oxopropyl phosphate + H2O (R03457, EC 4.2.1.19). Catalysed by imidazoleglycerol-phosphate dehydratase / histidinol-phosphatase: hisB (KBP46_03685).
(7) 3-(Imidazol-4-yl)-2-oxopropyl phosphate <=> L-Histidinol phosphate. L-Histidinol phosphate + 2-Oxoglutarate <=> 3-(Imidazol-4-yl)-2-oxopropyl phosphate + L-Glutamate (R03243, EC 2.6.1.9). Catalysed by histidinol-phosphate aminotransferase: hisC (KBP46_03690).
(8) L-Histidinol phosphate <=> L-Histidinol. L-Histidinol phosphate + H2O <=> L-Histidinol + Orthophosphate (R03013, EC 3.1.3.15). Catalysed by imidazoleglycerol-phosphate dehydratase / histidinol-phosphatase: hisB.
(9) L-Histidinol <=> L-Histidinal. L-Histidinol + NAD+ <=> L-Histidinal + NADH + H+ (R03012, EC 1.1.1.23). Catalysed by histidinol dehydrogenase: hisD (KBP46_03695).
(10) L-Histidinal <=> L-Histidine. L-Histidinal + H2O + NAD+ <=> L-Histidine + NADH + H+ (R01163, EC 1.1.1.23). Catalysed by histidinol dehydrogenase: hisD.

[Reaction sequence 3]
(1) Acetyl-CoA + Oxaloacetate <=> Citrate. Citrate + CoA <=> Acetyl-CoA + H2O + Oxaloacetate (R00351, EC 2.3.3.1). Catalysed by citrate synthase: KBP46_12445.
(2) Citrate <=> cis-Aconitate. Citrate <=> cis-Aconitate + H2O (R01325, EC 4.2.1.3). Catalysed by aconitate hydratase 2 / 2-methylisocitrate dehydratase: KBP46_16640; aconitate hydratase A / 2-methylisocitrate dehydratase: KBP46_16635.
(3) cis-Aconitate <=> Isocitrate. Isocitrate <=> cis-Aconitate + H2O (R01900, EC 4.2.1.3). Catalysed by aconitate hydratase 2 / 2-methylisocitrate dehydratase: KBP46_16640; aconitate hydratase A / 2-methylisocitrate dehydratase: KBP46_16635.
(4) Isocitrate <=> Glyoxylate. Isocitrate <=> Succinate + Glyoxylate (R00479, EC 4.1.3.1). Catalysed by isocitrate/methylisocitrate lyase: aceA (KBP46_19355).
(5) Acetyl-CoA + Glyoxylate <=> (S)-Malate. (S)-Malate + CoA <=> Acetyl-CoA + H2O + Glyoxylate (R00472, EC 2.3.3.9). Catalysed by malate synthase: aceB (KBP46_19350).
(6) (S)-Malate <=> Oxaloacetate. (S)-Malate + NAD+ <=> Oxaloacetate + NADH + H+ (R00342, EC 1.1.1.37). Catalysed by malate dehydrogenase: KBP46_20555.

[Reaction sequence 4]
(1) L-Aspartate <=> 4-Phospho-L-aspartate. ATP + L-Aspartate <=> ADP + 4-Phospho-L-aspartate (R00480, EC 2.7.2.4). Catalysed by aspartate kinase: KBP46_04035, KBP46_21110; bifunctional aspartokinase / homoserine dehydrogenase 1: thrA (KBP46_18935).
(2) 4-Phospho-L-aspartate <=> L-Aspartate 4-semialdehyde. L-Aspartate 4-semialdehyde + Orthophosphate + NADP+ <=> 4-Phospho-L-aspartate + NADPH + H+ (R02291, EC 1.2.1.11). Catalysed by aspartate-semialdehyde dehydrogenase: KBP46_13470.
(3) L-Aspartate 4-semialdehyde <=> L-Homoserine. L-Homoserine + NAD+ <=> L-Aspartate 4-semialdehyde + NADH + H+ (R01773, EC 1.1.1.3). Catalysed by bifunctional aspartokinase / homoserine dehydrogenase 1: thrA. Alternatively: L-Homoserine + NADP+ <=> L-Aspartate 4-semialdehyde + NADPH + H+ (R01775, EC 1.1.1.3). Catalysed by bifunctional aspartokinase / homoserine dehydrogenase 1: thrA.
(4) L-Homoserine <=> O-Phospho-L-homoserine. ATP + L-Homoserine <=> ADP + O-Phospho-L-homoserine (R01771, EC 2.7.1.39). Catalysed by homoserine kinase: KBP46_18930.
(5) O-Phospho-L-homoserine <=> L-Threonine. O-Phospho-L-homoserine + H2O <=> L-Threonine + Orthophosphate (R01466, EC 4.2.3.1). Catalysed by threonine synthase: thrC (KBP46_18925).

[Reaction sequence 5 (genes listed for only part of it)]
(1) Geranylgeranyl diphosphate <=> Prephytoene diphosphate. 2 Geranylgeranyl diphosphate <=> Diphosphate + Prephytoene diphosphate (R02065, EC 2.5.1.32). Catalysed by 15-cis-phytoene synthase: KBP46_04140.
(2) Prephytoene diphosphate <=> 15-cis-Phytoene. Prephytoene diphosphate <=> Diphosphate + 15-cis-Phytoene (R04218, EC 2.5.1.32). Catalysed by 15-cis-phytoene synthase: KBP46_04140.
(3) 15-cis-Phytoene <=> 15,9'-dicis-Phytofluene. Reaction R09653. No gene is listed for this step.
(4) 15,9'-dicis-Phytofluene <=> 9,15,9'-tricis-zeta-Carotene. Reaction R09654. No gene is listed for this step.
(5) 9,15,9'-tricis-zeta-Carotene <=> 9,9'-dicis-zeta-Carotene. Reaction R09655. No gene is listed for this step.
(6) 9,9'-dicis-zeta-Carotene <=> 7,9,9'-tricis-Neurosporene. Reaction R09656. No gene is listed for this step.
(7) 7,9,9'-tricis-Neurosporene <=> 7,9,7',9'-tetracis-Lycopene. Reaction R09658. No gene is listed for this step.
(8) 7,9,7',9'-tetracis-Lycopene <=> Lycopene. Reaction R07512. No gene is listed for this step.
(9) From the product of step 2: 15-cis-Phytoene <=> all-trans-Phytofluene. 15-cis-Phytoene + Acceptor <=> all-trans-Phytofluene + Reduced acceptor (R09692, EC 1.3.99.28, 1.3.99.29, 1.3.99.31). Catalysed by phytoene desaturase: crtI (KBP46_04145).
(10) all-trans-Phytofluene <=> all-trans-zeta-Carotene. all-trans-Phytofluene + Acceptor <=> all-trans-zeta-Carotene + Reduced acceptor (R04787, EC 1.3.99.28, 1.3.99.29, 1.3.99.31). Catalysed by phytoene desaturase: crtI.
(11) all-trans-zeta-Carotene <=> all-trans-Neurosporene. all-trans-zeta-Carotene + Reduced acceptor + Oxygen <=> all-trans-Neurosporene + 2 H2O + Acceptor (R04798, EC 1.3.99.26, 1.3.99.28, 1.3.99.31). Catalysed by phytoene desaturase: crtI.
(12) all-trans-Neurosporene <=> Lycopene. all-trans-Neurosporene + Reduced acceptor + Oxygen <=> Lycopene + Acceptor + 2 H2O (R04800, EC 1.3.99.26, 1.3.99.31). Catalysed by phytoene desaturase: crtI.

[Reaction sequence 6]
(1) L-Valine <=> 3-Methyl-2-oxobutanoic acid. Reaction R01214 (KBP46_05320, ilvE), as in step 5 of reaction sequence 1.
(2) 3-Methyl-2-oxobutanoic acid <=> 2-Dehydropantoate. 5,10-Methylenetetrahydrofolate + 3-Methyl-2-oxobutanoic acid + H2O <=> Tetrahydrofolate + 2-Dehydropantoate (R01226, EC 2.1.2.11). Catalysed by 3-methyl-2-oxobutanoate hydroxymethyltransferase: panB (KBP46_16550).
(3) 2-Dehydropantoate <=> (R)-Pantoate. (R)-Pantoate + NADP+ <=> 2-Dehydropantoate + NADPH + H+ (R02472, EC 1.1.1.169). Catalysed by 2-dehydropantoate 2-reductase: KBP46_05800.
(4) New starting compound: L-Aspartate <=> beta-Alanine. L-Aspartate <=> beta-Alanine + CO2 (R00489, EC 4.1.1.11). Catalysed by aspartate 1-decarboxylase: KBP46_19595.
(5) (R)-Pantoate + beta-Alanine <=> Pantothenate. ATP + (R)-Pantoate + beta-Alanine <=> AMP + Diphosphate + Pantothenate (R02473, EC 6.3.2.1). Catalysed by pantoate--beta-alanine ligase: KBP46_10380.

[Reaction sequence 7]
(1) 3-Methyl-2-oxobutanoic acid + Acetyl-CoA <=> alpha-Isopropylmalate. alpha-Isopropylmalate + CoA <=> Acetyl-CoA + 3-Methyl-2-oxobutanoic acid + H2O (R01213, EC 2.3.3.13). Catalysed by 2-isopropylmalate synthase: KBP46_03570.
(2) alpha-Isopropylmalate <=> (2R,3S)-3-Isopropylmalate. alpha-Isopropylmalate <=> 2-Isopropylmaleate + H2O (R03968, EC 4.2.1.33). Catalysed by 3-isopropylmalate/(R)-2-methylmalate dehydratase large subunit: leuC (KBP46_03565); 3-isopropylmalate/(R)-2-methylmalate dehydratase small subunit: leuD (KBP46_03560). Then: (2R,3S)-3-Isopropylmalate <=> 2-Isopropylmaleate + H2O (R04001, EC 4.2.1.33). Catalysed by 3-isopropylmalate/(R)-2-methylmalate dehydratase large subunit: leuC; 3-isopropylmalate/(R)-2-methylmalate dehydratase small subunit: leuD.
(3) (2R,3S)-3-Isopropylmalate => 4-Methyl-2-oxopentanoate. (2R,3S)-3-Isopropylmalate + NAD+ <=> (2S)-2-Isopropyl-3-oxosuccinate + NADH + H+ (R04426, EC 1.1.1.85). Catalysed by 3-isopropylmalate dehydrogenase: leuB (KBP46_03555). Then: 4-Methyl-2-oxopentanoate + CO2 <=> (2S)-2-Isopropyl-3-oxosuccinate (R01652). Non-enzymatic.

[Reaction sequence 8]
(1) D-Glucose 1-phosphate <=> dTDP-glucose. dTTP + D-Glucose 1-phosphate <=> Diphosphate + dTDP-glucose (R02328, EC 2.7.7.24). Catalysed by glucose-1-phosphate thymidylyltransferase: KBP46_12015, rfbA (KBP46_13160).
(2) dTDP-glucose <=> dTDP-4-oxo-6-deoxy-D-glucose. dTDP-glucose <=> dTDP-4-oxo-6-deoxy-D-glucose + H2O (R06513, EC 4.2.1.46). Catalysed by dTDP-glucose 4,6-dehydratase: rfbB (KBP46_13155).
(3) dTDP-4-oxo-6-deoxy-D-glucose <=> dTDP-4-dehydro-beta-L-rhamnose (R06514, EC 5.1.3.13). Catalysed by dTDP-4-dehydrorhamnose 3,5-epimerase: rfbC (KBP46_20105).
(4) dTDP-4-dehydro-beta-L-rhamnose <=> dTDP-L-rhamnose. dTDP-L-rhamnose + NADP+ <=> dTDP-4-dehydro-beta-L-rhamnose + NADPH + H+ (R02777, EC 1.1.1.133). Catalysed by dTDP-4-dehydrorhamnose reductase: rfbD (KBP46_17050).

[Reaction sequence 9]
(1) Dimethylallyl diphosphate + Isopentenyl diphosphate <=> Geranyl diphosphate. Dimethylallyl diphosphate + Isopentenyl diphosphate <=> Diphosphate + Geranyl diphosphate (R01658, EC 2.5.1.1). Catalysed by geranylgeranyl diphosphate synthase, type II: KBP46_08825.
(2) Geranyl diphosphate + Isopentenyl diphosphate <=> trans,trans-Farnesyl diphosphate. Geranyl diphosphate + Isopentenyl diphosphate <=> Diphosphate + trans,trans-Farnesyl diphosphate (R02003, EC 2.5.1.10). Catalysed by geranylgeranyl diphosphate synthase, type II: KBP46_08825.
(3) trans,trans-Farnesyl diphosphate + Isopentenyl diphosphate <=> Geranylgeranyl diphosphate. trans,trans-Farnesyl diphosphate + Isopentenyl diphosphate <=> Diphosphate + Geranylgeranyl diphosphate (R02061, EC 2.5.1.29). Catalysed by geranylgeranyl diphosphate synthase, type II: KBP46_08825.

[Reaction sequence 10]
(1) L-Serine <=> O-Acetyl-L-serine. L-Serine + Acetyl-CoA <=> O-Acetyl-L-serine + CoA (R00586, EC 2.3.1.30). Catalysed by serine O-acetyltransferase: KBP46_02835, KBP46_08600, KBP46_13300.
(2) O-Acetyl-L-serine + Hydrogen sulfide <=> L-Cysteine. O-Acetyl-L-serine + Hydrogen sulfide <=> L-Cysteine + Acetate (R00897, EC 2.5.1.47). Catalysed by cysteine synthase: cysK (KBP46_02830).

[Reaction sequence 11 (genes listed for only part of it)]
(1) GTP <=> 2,5-Diamino-6-(5-phospho-D-ribosylamino)pyrimidin-4(3H)-one. GTP + 4 H2O <=> Formate + 2,5-Diamino-6-(5-phospho-D-ribosylamino)pyrimidin-4(3H)-one + 2 Orthophosphate (R00425, EC 3.5.4.25). Catalysed by GTP cyclohydrolase II: ribA (KBP46_04115), ribA (KBP46_12045), ribA (KBP46_23225); 3,4-dihydroxy 2-butanone 4-phosphate synthase / GTP cyclohydrolase II: ribB (KBP46_19085).
(2) 2,5-Diamino-6-(5-phospho-D-ribosylamino)pyrimidin-4(3H)-one <=> 5-Amino-6-(5'-phosphoribosylamino)uracil. 2,5-Diamino-6-(5-phospho-D-ribosylamino)pyrimidin-4(3H)-one + H2O <=> 5-Amino-6-(5'-phosphoribosylamino)uracil + Ammonia (R03459, EC 3.5.4.26). Catalysed by diaminohydroxyphosphoribosylaminopyrimidine deaminase / 5-amino-6-(5-phosphoribosylamino)uracil reductase: ribD (KBP46_11105).
(3) 5-Amino-6-(5'-phosphoribosylamino)uracil <=> 5-Amino-6-(5'-phospho-D-ribitylamino)uracil. 5-Amino-6-(5'-phospho-D-ribitylamino)uracil + NADP+ <=> 5-Amino-6-(5'-phosphoribosylamino)uracil + NADPH + H+ (R03458, EC 1.1.1.193). Catalysed by diaminohydroxyphosphoribosylaminopyrimidine deaminase / 5-amino-6-(5-phosphoribosylamino)uracil reductase: ribD.
(4) 5-Amino-6-(5'-phospho-D-ribitylamino)uracil <=> 5-Amino-6-(1-D-ribitylamino)uracil. Reaction R07280. No gene is listed for this step.
(5) New starting compound: D-Ribulose 5-phosphate <=> L-3,4-Dihydroxybutan-2-one 4-phosphate. D-Ribulose 5-phosphate <=> L-3,4-Dihydroxybutan-2-one 4-phosphate + Formate (R07281, EC 4.1.99.12). Catalysed by 3,4-dihydroxy 2-butanone 4-phosphate synthase: ribB (KBP46_18260); 3,4-dihydroxy 2-butanone 4-phosphate synthase / GTP cyclohydrolase II: ribB.
(6) 5-Amino-6-(1-D-ribitylamino)uracil + L-3,4-Dihydroxybutan-2-one 4-phosphate <=> 6,7-Dimethyl-8-(D-ribityl)lumazine. 5-Amino-6-(1-D-ribitylamino)uracil + L-3,4-Dihydroxybutan-2-one 4-phosphate <=> 6,7-Dimethyl-8-(D-ribityl)lumazine + 2 H2O + Orthophosphate (R04457, EC 2.5.1.78). Catalysed by 6,7-dimethyl-8-ribityllumazine synthase: KBP46_14200.
(7) 6,7-Dimethyl-8-(D-ribityl)lumazine <=> Riboflavin. 2 6,7-Dimethyl-8-(D-ribityl)lumazine <=> Riboflavin + 5-Amino-6-(1-D-ribitylamino)uracil (R00066, EC 2.5.1.9). Catalysed by riboflavin synthase: KBP46_17485.
(8) Riboflavin <=> FMN. ATP + Riboflavin <=> ADP + FMN (R00549, EC 2.7.1.26). Catalysed by riboflavin kinase / FMN adenylyltransferase: KBP46_02410.
(9) FMN <=> FAD. ATP + FMN <=> Diphosphate + FAD (R00161, EC 2.7.7.2). Catalysed by riboflavin kinase / FMN adenylyltransferase: KBP46_02410.

[Reaction sequence 12 (genes listed for only part of it)]
(1) Chorismate <=> Isochorismate (R01717, EC 5.4.4.2). Catalysed by isochorismate synthase: KBP46_21265.
(2) Isochorismate <=> 2-Succinyl-5-enolpyruvyl-6-hydroxy-3-cyclohexene-1-carboxylate. Isochorismate + 2-Oxoglutarate <=> 2-Succinyl-5-enolpyruvyl-6-hydroxy-3-cyclohexene-1-carboxylate + CO2 (R08165, EC 2.2.1.9). Catalysed by 2-succinyl-5-enolpyruvyl-6-hydroxy-3-cyclohexene-1-carboxylate synthase: menD (KBP46_15905).
(3) 2-Succinyl-5-enolpyruvyl-6-hydroxy-3-cyclohexene-1-carboxylate <=> (1R,6R)-6-Hydroxy-2-succinylcyclohexa-2,4-diene-1-carboxylate. Reaction R08166. No gene is listed for this step.
(4) (1R,6R)-6-Hydroxy-2-succinylcyclohexa-2,4-diene-1-carboxylate <=> 2-Succinylbenzoate. 2-Succinylbenzoate + H2O <=> (1R,6R)-6-Hydroxy-2-succinylcyclohexa-2,4-diene-1-carboxylate (R04031, EC 4.2.1.113). Catalysed by o-succinylbenzoate synthase: KBP46_21120.
(5) 2-Succinylbenzoate <=> 2-Succinylbenzoyl-CoA. ATP + 2-Succinylbenzoate + CoA <=> AMP + Diphosphate + 2-Succinylbenzoyl-CoA (R04030, EC 6.2.1.26). Catalysed by o-succinylbenzoate---CoA ligase: KBP46_18600.
(6) 2-Succinylbenzoyl-CoA <=> 1,4-Dihydroxy-2-naphthoyl-CoA. 2-Succinylbenzoyl-CoA <=> 1,4-Dihydroxy-2-naphthoyl-CoA + H2O (R07263, EC 4.1.3.36). Catalysed by naphthoate synthase: KBP46_02300.
(7) 1,4-Dihydroxy-2-naphthoyl-CoA <=> 1,4-Dihydroxy-2-naphthoate. 1,4-Dihydroxy-2-naphthoyl-CoA + H2O <=> 1,4-Dihydroxy-2-naphthoate + CoA (R07262, EC 3.1.2.28). Catalysed by 1,4-dihydroxy-2-naphthoyl-CoA hydrolase: KBP46_21270.
(8) 1,4-Dihydroxy-2-naphthoate + all-trans-Polyprenyl diphosphate <=> Demethylmenaquinol. all-trans-Polyprenyl diphosphate + 1,4-Dihydroxy-2-naphthoate <=> Demethylmenaquinol + Diphosphate + CO2 (R10757, EC 2.5.1.74). Catalysed by 1,4-dihydroxy-2-naphthoate polyprenyltransferase: menA (KBP46_02305).
(9) Demethylmenaquinol <=> Menaquinol. Demethylmenaquinol + S-Adenosyl-L-methionine <=> Menaquinol + S-Adenosyl-L-homocysteine (R09736, EC 2.1.1.163). Catalysed by demethylmenaquinone methyltransferase / 2-methoxy-6-polyprenyl-1,4-benzoquinol methylase: ubiE (KBP46_06960).

[Reaction sequence 13 (genes listed for only part of it)]
(1) L-Glutamate <=> L-Glutamyl-tRNA(Glu). Reaction R05578. No gene is listed for this step.
(2) L-Glutamyl-tRNA(Glu) <=> (S)-4-Amino-5-oxopentanoate. Reaction R04109. No gene is listed for this step.
(3) (S)-4-Amino-5-oxopentanoate <=> 5-Aminolevulinate. 5-Aminolevulinate <=> (S)-4-Amino-5-oxopentanoate (R02272, EC 5.4.3.8). Catalysed by glutamate-1-semialdehyde 2,1-aminomutase: hemL (KBP46_20850).
(4) 5-Aminolevulinate <=> Porphobilinogen. 2 5-Aminolevulinate <=> Porphobilinogen + 2 H2O (R00036, EC 4.2.1.24). Catalysed by porphobilinogen synthase: hemB (KBP46_20205).
(5) Porphobilinogen <=> Hydroxymethylbilane. 4 Porphobilinogen + H2O <=> Hydroxymethylbilane + 4 Ammonia (R00084, EC 2.5.1.61). Catalysed by hydroxymethylbilane synthase: hemC (KBP46_14075).
(6) Hydroxymethylbilane <=> Uroporphyrinogen III. Hydroxymethylbilane <=> Uroporphyrinogen III + H2O (R03165, EC 4.2.1.75). Catalysed by uroporphyrinogen-III synthase: KBP46_13645, KBP46_14080.
(7) Uroporphyrinogen III <=> Coproporphyrinogen III. Uroporphyrinogen III <=> Coproporphyrinogen III + 4 CO2 (R03197, EC 4.1.1.37). Catalysed by uroporphyrinogen decarboxylase: hemE (KBP46_14085).
(8) Coproporphyrinogen III <=> Protoporphyrinogen IX. Coproporphyrinogen III + 2 S-Adenosyl-L-methionine <=> Protoporphyrinogen IX + 2 CO2 + 2 L-Methionine + 2 5'-Deoxyadenosine (R06895, EC 1.3.98.3). Catalysed by oxygen-independent coproporphyrinogen III oxidase: hemN (KBP46_06530).
(9) Protoporphyrinogen IX => Protoporphyrin. Protoporphyrinogen IX + 3 Acceptor <=> Protoporphyrin + 3 Reduced acceptor (R12605, EC 1.3.99.-). Catalysed by protoporphyrinogen IX oxidase: KBP46_07255.
(10) Protoporphyrin <=> Heme. Protoporphyrin + Fe2+ <=> Heme + 2 H+ (R00310, EC 4.98.1.1). Catalysed by protoporphyrin/coproporphyrin ferrochelatase: hemH (KBP46_19035).

[Reaction sequence 14 (genes listed for only part of it)]
(1) L-Glutamyl-tRNA(Glu) <=> (S)-4-Amino-5-oxopentanoate. Reaction R04109. No gene is listed for this step.
(2) (S)-4-Amino-5-oxopentanoate <=> 5-Aminolevulinate. Reaction R02272 (hemL), as in step 3 of reaction sequence 13.
(3) 5-Aminolevulinate <=> Porphobilinogen. Reaction R00036 (hemB), as in step 4 of reaction sequence 13.
(4) Porphobilinogen <=> Hydroxymethylbilane. Reaction R00084 (hemC), as in step 5 of reaction sequence 13.
(5) Hydroxymethylbilane <=> Uroporphyrinogen III. Reaction R03165 (KBP46_13645, KBP46_14080), as in step 6 of reaction sequence 13.
(6) Uroporphyrinogen III <=> Precorrin 2. 2 S-Adenosyl-L-methionine + Uroporphyrinogen III <=> 2 S-Adenosyl-L-homocysteine + Precorrin 2 (R03194, EC 2.1.1.107). Catalysed by uroporphyrin-III C-methyltransferase / precorrin-2 dehydrogenase / sirohydrochlorin ferrochelatase: cobA (KBP46_02825).
(7) Precorrin 2 <=> Sirohydrochlorin. Precorrin 2 + NAD+ <=> Sirohydrochlorin + NADH + H+ (R03947, EC 1.3.1.76). Catalysed by uroporphyrin-III C-methyltransferase / precorrin-2 dehydrogenase / sirohydrochlorin ferrochelatase: cobA.
(8) Sirohydrochlorin <=> Siroheme. Siroheme + 2 H+ <=> Fe2+ + Sirohydrochlorin (R02864, EC 4.99.1.4). Catalysed by uroporphyrin-III C-methyltransferase / precorrin-2 dehydrogenase / sirohydrochlorin ferrochelatase: cobA.

[Reaction sequence 15 (genes listed for only part of it)]
(1) L-Aspartate <=> 4-Phospho-L-aspartate. Reaction R00480 (KBP46_04035, KBP46_21110, thrA), as in step 1 of reaction sequence 4.
(2) 4-Phospho-L-aspartate <=> L-Aspartate 4-semialdehyde. Reaction R02291 (KBP46_13470), as in step 2 of reaction sequence 4.
(3) L-Aspartate 4-semialdehyde <=> (2S,4S)-4-Hydroxy-2,3,4,5-tetrahydrodipicolinate. L-Aspartate 4-semialdehyde + Pyruvate <=> (2S,4S)-4-Hydroxy-2,3,4,5-tetrahydrodipicolinate + H2O (R10147, EC 4.3.3.7). Catalysed by 4-hydroxy-tetrahydrodipicolinate synthase: KBP46_03310, KBP46_10535.
(4) (2S,4S)-4-Hydroxy-2,3,4,5-tetrahydrodipicolinate <=> 2,3,4,5-Tetrahydrodipicolinate. 2,3,4,5-Tetrahydrodipicolinate + NAD+ + H2O <=> (2S,4S)-4-Hydroxy-2,3,4,5-tetrahydrodipicolinate + NADH + H+ (R04198, EC 1.17.1.8). Catalysed by 4-hydroxy-tetrahydrodipicolinate reductase: dapB (KBP46_08725). Alternatively: 2,3,4,5-Tetrahydrodipicolinate + NADP+ + H2O <=> (2S,4S)-4-Hydroxy-2,3,4,5-tetrahydrodipicolinate + NADPH + H+ (R04199, EC 1.17.1.8). Catalysed by 4-hydroxy-tetrahydrodipicolinate reductase: dapB.
(5) 2,3,4,5-Tetrahydrodipicolinate <=> LL-2,6-Diaminoheptanedioate. Reaction R07613. No gene is listed for this step.
(6) LL-2,6-Diaminoheptanedioate <=> meso-2,6-Diaminoheptanedioate. Reaction R02735. No gene is listed for this step.
(7) meso-2,6-Diaminoheptanedioate <=> L-Lysine. meso-2,6-Diaminoheptanedioate <=> L-Lysine + CO2 (R00451, EC 4.1.1.20). Catalysed by diaminopimelate decarboxylase: lysA (KBP46_16110).

[Reaction sequence 16]
(1) Chorismate <=> Anthranilate. Chorismate + Ammonia <=> Anthranilate + Pyruvate + H2O (R00985, EC 4.1.3.27). Catalysed by anthranilate synthase component II: KBP46_07080. Alternatively: Chorismate + L-Glutamine <=> Anthranilate + Pyruvate + L-Glutamate (R00986, EC 4.1.3.27). Catalysed by anthranilate synthase component II: KBP46_07080.
(2) Anthranilate <=> N-(5-Phospho-D-ribosyl)anthranilate. N-(5-Phospho-D-ribosyl)anthranilate + Diphosphate <=> Anthranilate + 5-Phospho-alpha-D-ribose 1-diphosphate (R01073, EC 2.4.2.18). Catalysed by anthranilate phosphoribosyltransferase: trpD (KBP46_07085).
(3) N-(5-Phospho-D-ribosyl)anthranilate <=> 1-(2-Carboxyphenylamino)-1-deoxy-D-ribulose 5-phosphate (R03509, EC 5.3.1.24). Catalysed by phosphoribosylanthranilate isomerase: KBP46_07095.
(4) 1-(2-Carboxyphenylamino)-1-deoxy-D-ribulose 5-phosphate <=> Indoleglycerol phosphate. 1-(2-Carboxyphenylamino)-1-deoxy-D-ribulose 5-phosphate <=> Indoleglycerol phosphate + CO2 + H2O (R03508, EC 4.1.1.48). Catalysed by indole-3-glycerol phosphate synthase: trpC (KBP46_07090).
(5) Indoleglycerol phosphate <=> L-Tryptophan. L-Serine + Indoleglycerol phosphate <=> L-Tryptophan + D-Glyceraldehyde 3-phosphate + H2O (R02722, EC 4.2.1.20). Catalysed by tryptophan synthase alpha chain: KBP46_07115; tryptophan synthase beta chain: trpB (KBP46_07110).

[Reaction sequence 17 (genes listed for only part of it)]
(1) Phosphoenolpyruvate + D-Erythrose 4-phosphate <=> 2-Dehydro-3-deoxy-D-arabino-heptonate 7-phosphate. Reaction R01826. No gene is listed for this step.
(2) 2-Dehydro-3-deoxy-D-arabino-heptonate 7-phosphate <=> 3-Dehydroquinate. 2-Dehydro-3-deoxy-D-arabino-heptonate 7-phosphate <=> 3-Dehydroquinate + Orthophosphate (R03083, EC 4.2.3.4). Catalysed by 3-dehydroquinate synthase: aroB (KBP46_03445).
(3) 3-Dehydroquinate <=> 3-Dehydroshikimate. 3-Dehydroquinate <=> 3-Dehydroshikimate + H2O (R03084, EC 4.2.1.10). Catalysed by 3-dehydroquinate dehydratase II: KBP46_13085.
(4) 3-Dehydroshikimate <=> Shikimate. Reaction R02413. No gene is listed for this step.
(5) Shikimate <=> Shikimate 3-phosphate. ATP + Shikimate <=> ADP + Shikimate 3-phosphate (R02412, EC 2.7.1.71). Catalysed by shikimate kinase: KBP46_10400.
(6) Shikimate 3-phosphate <=> 5-O-(1-Carboxyvinyl)-3-phosphoshikimate. Phosphoenolpyruvate + Shikimate 3-phosphate <=> Orthophosphate + 5-O-(1-Carboxyvinyl)-3-phosphoshikimate (R03460, EC 2.5.1.19). Catalysed by 3-phosphoshikimate 1-carboxyvinyltransferase: KBP46_17160.
(7) 5-O-(1-Carboxyvinyl)-3-phosphoshikimate <=> Chorismate. 5-O-(1-Carboxyvinyl)-3-phosphoshikimate <=> Chorismate + Orthophosphate (R01714, EC 4.2.3.5). Catalysed by chorismate synthase: aroC (KBP46_18870).

[Reaction sequence 18 (genes listed for only part of it)]
(1) Acetyl-CoA <=> Acetoacetyl-CoA. 2 Acetyl-CoA <=> CoA + Acetoacetyl-CoA (R00238, EC 2.3.1.16, 2.3.1.9). Catalysed by acetyl-CoA C-acetyltransferase: KBP46_02180, KBP46_04830, KBP46_13800; acetyl-CoA acyltransferase: KBP46_04600.
(2) Acetoacetyl-CoA + Acetyl-CoA <=> (S)-3-Hydroxy-3-methylglutaryl-CoA. (S)-3-Hydroxy-3-methylglutaryl-CoA + CoA <=> Acetyl-CoA + H2O + Acetoacetyl-CoA (R01978, EC 2.3.3.10). Catalysed by hydroxymethylglutaryl-CoA synthase: KBP46_20920.
(3) (S)-3-Hydroxy-3-methylglutaryl-CoA <=> (R)-Mevalonate. Reaction R02082. No gene is listed for this step.
(4) (R)-Mevalonate <=> (R)-5-Phosphomevalonate. ATP + (R)-Mevalonate <=> ADP + (R)-5-Phosphomevalonate (R02245, EC 2.7.1.36). Catalysed by mevalonate kinase: KBP46_02190.
(5) (R)-5-Phosphomevalonate <=> (R)-5-Diphosphomevalonate. Reaction R03245. No gene is listed for this step.
(6) (R)-5-Diphosphomevalonate <=> Isopentenyl diphosphate. ATP + (R)-5-Diphosphomevalonate <=> ADP + Orthophosphate + Isopentenyl diphosphate + CO2 (R01121, EC 4.1.1.33). Catalysed by diphosphomevalonate decarboxylase: KBP46_21420.
(7) Isopentenyl diphosphate <=> Dimethylallyl diphosphate (R01123, EC 5.3.3.2). Catalysed by isopentenyl-diphosphate Delta-isomerase: idi (KBP46_06880).

[Reaction sequence 19 (genes listed for only part of it)]
(1) Ammonia <=> L-Glutamine. ATP + L-Glutamate + Ammonia <=> ADP + Orthophosphate + L-Glutamine (R00253, EC 6.3.1.2). Catalysed by glutamine synthetase: KBP46_14030.
(2) L-Glutamine <=> Carbamoyl phosphate. 2 ATP + L-Glutamine + HCO3- + H2O <=> 2 ADP + Orthophosphate + L-Glutamate + Carbamoyl phosphate (R00575, EC 6.3.5.5). Catalysed by carbamoyl-phosphate synthase large subunit: carB (KBP46_06345); carbamoyl-phosphate synthase small subunit: KBP46_06355.
(3) Carbamoyl phosphate <=> L-Citrulline. Reaction R01398. No gene is listed for this step.
(4) L-Citrulline <=> N-(L-Arginino)succinate. ATP + L-Citrulline + L-Aspartate <=> AMP + Diphosphate + N-(L-Arginino)succinate (R01954, EC 6.3.4.5). Catalysed by argininosuccinate synthase: argG (KBP46_06400).
(5) N-(L-Arginino)succinate <=> L-Arginine. N-(L-Arginino)succinate <=> Fumarate + L-Arginine (R01086, EC 4.3.2.1). Catalysed by argininosuccinate lyase: argH (KBP46_06370).
(6) L-Arginine <=> CO2 + Ammonia. Reaction R13308. No gene is listed for this step.

[Reaction sequence 20]
(1) Chorismate <=> Prephenate (R01715, EC 5.4.99.5). Catalysed by chorismate mutase: KBP46_05380.
(2) Prephenate <=> Phenylpyruvate. Prephenate <=> Phenylpyruvate + H2O + CO2 (R01373, EC 4.2.1.51). Catalysed by prephenate dehydratase: pheA (KBP46_06825).
(3) Phenylpyruvate <=> L-Phenylalanine. L-Phenylalanine + 2-Oxoglutarate <=> Phenylpyruvate + L-Glutamate (R00694, EC 2.6.1.1, 2.6.1.9). Catalysed by aspartate aminotransferase: KBP46_02360, KBP46_05220, KBP46_19195; histidinol-phosphate aminotransferase: hisC.

[Reaction sequence 21 (genes listed for only part of it)]
(1) D-Glucose 1-phosphate <=> ADP-glucose. ATP + D-Glucose 1-phosphate <=> Diphosphate + ADP-glucose (R00948, EC 2.7.7.27). Catalysed by glucose-1-phosphate adenylyltransferase: KBP46_01905.
(2) ADP-glucose <=> Amylose. ADP-glucose + Amylose <=> ADP + Amylose (R02421, EC 2.4.1.21). Catalysed by starch synthase: KBP46_01895, KBP46_10375.
(3) Amylose <=> Starch (R02110, EC 2.4.1.18). Catalysed by 1,4-alpha-glucan branching enzyme: glgB (KBP46_01890).
(4) Starch <=> Maltodextrin. Reaction R11261. No gene is listed for this step.
(5) Maltodextrin <=> 1-alpha-D-[(1->4)-alpha-D-Glucosyl](n-1)-alpha-D-glucopyranoside. Reaction R01824. No gene is listed for this step.
(6) 1-alpha-D-[(1->4)-alpha-D-Glucosyl](n-1)-alpha-D-glucopyranoside <=> alpha,alpha-Trehalose. Reaction R11256. No gene is listed for this step.

[Reaction sequence 22 (genes listed for only part of it)]
(1) Lycopene <=> gamma-Carotene. Reaction R05341. No gene is listed for this step.
(2) gamma-Carotene <=> beta-Carotene. Reaction R03824. No gene is listed for this step.
(3) beta-Carotene <=> beta-Cryptoxanthin. beta-Carotene + 2 Reduced ferredoxin + H+ + Oxygen <=> beta-Cryptoxanthin + 2 Oxidized ferredoxin + H2O (R07558, EC 1.14.15.24). Catalysed by beta-carotene 3-hydroxylase: KBP46_04130.
(4) beta-Cryptoxanthin <=> Zeaxanthin. beta-Cryptoxanthin + 2 Reduced ferredoxin + H+ + Oxygen <=> Zeaxanthin + 2 Oxidized ferredoxin + H2O (R07559, EC 1.14.15.24). Catalysed by beta-carotene 3-hydroxylase: KBP46_04130.

[Further reactions]
  3-Oxo-OPC8-CoA <=> OPC6-CoA. OPC6-CoA + Acetyl-CoA <=> CoA + 3-Oxo-OPC8-CoA (R07891, EC 2.3.1.16). Catalysed by acetyl-CoA acyltransferase: KBP46_04600.
  3-Oxo-OPC6-CoA <=> OPC4-CoA. OPC4-CoA + Acetyl-CoA <=> CoA + 3-Oxo-OPC6-CoA (R07895, EC 2.3.1.16). Catalysed by acetyl-CoA acyltransferase: KBP46_04600.
  3-Oxo-OPC4-CoA <=> (+)-7-Isojasmonic acid CoA. (+)-7-Isojasmonic acid CoA + Acetyl-CoA <=> CoA + 3-Oxo-OPC4-CoA (R07899, EC 2.3.1.16). Catalysed by acetyl-CoA acyltransferase: KBP46_04600.
  (S)-3-Hydroxy-3-methylglutaryl-CoA <=> (R)-Mevalonate. (R)-Mevalonate + CoA + 2 NAD+ <=> (S)-3-Hydroxy-3-methylglutaryl-CoA + 2 NADH + 2 H+ (R02081, EC 1.1.1.88). Catalysed by hydroxymethylglutaryl-CoA reductase: KBP46_18710.
  2-Phosphoglycolate <=> Glycolate. 2-Phosphoglycolate + H2O <=> Glycolate + Orthophosphate (R01334, EC 3.1.3.18). Catalysed by phosphoglycolate phosphatase: KBP46_01265.
  Hydrogen peroxide <=> Oxygen. 2 Hydrogen peroxide <=> Oxygen + 2 H2O (R00009, EC 1.11.1.6). Catalysed by catalase: KBP46_00960, KBP46_03365, KBP46_16705.
  Glycine <=> L-Serine. 5,10-Methylenetetrahydrofolate + Glycine + H2O <=> Tetrahydrofolate + L-Serine (R00945, EC 2.1.2.1). Catalysed by glycine hydroxymethyltransferase: KBP46_19975.
  Hydroxypyruvate <=> D-Glycerate. D-Glycerate + NAD+ <=> Hydroxypyruvate + NADH + H+ (R01388, EC 1.1.1.26). Catalysed by glyoxylate reductase: KBP46_00465.
  Glycine <=> Ammonia. Glycine + Tetrahydrofolate + NAD+ <=> 5,10-Methylenetetrahydrofolate + Ammonia + CO2 + NADH + H+ (R01221, EC 1.4.1.27). Catalysed by glycine cleavage system P protein (glycine dehydrogenase): gcvP (KBP46_00745); dihydrolipoyl dehydrogenase: lpdA (KBP46_01645), lpdA (KBP46_06605), lpdA (KBP46_22690); glycine cleavage system T protein (aminomethyltransferase): gcvT (KBP46_06890); glycine cleavage system H protein: gcvH (KBP46_11550).
  2-Methoxy-6-all-trans-polyprenyl-1,4-benzoquinol <=> 5-Methoxy-2-methyl-3-(all-trans-polyprenyl)benzene-1,4-diol. S-Adenosyl-L-methionine + 2-Methoxy-6-all-trans-polyprenyl-1,4-benzoquinol <=> S-Adenosyl-L-homocysteine + 5-Methoxy-2-methyl-3-(all-trans-polyprenyl)benzene-1,4-diol (R09737, EC 2.1.1.201). Catalysed by demethylmenaquinone methyltransferase / 2-methoxy-6-polyprenyl-1,4-benzoquinol methylase: ubiE.
  3,4-Dihydroxy-L-phenylalanine <=> 4,5-seco-Dopa. 3,4-Dihydroxy-L-phenylalanine + Oxygen <=> 4,5-seco-Dopa (R08836, EC 1.13.11.-). Catalysed by 4,5-DOPA dioxygenase extradiol: ygiD (KBP46_11455).
  D-Mannose 6-phosphate <=> D-Mannose 1-phosphate (R01818, EC 5.4.2.8). Catalysed by phosphomannomutase: glmM (KBP46_15335).
  D-Mannose 1-phosphate <=> GDP-mannose. GTP + D-Mannose 1-phosphate <=> Diphosphate + GDP-mannose (R00885, EC 2.7.7.13). Catalysed by mannose-1-phosphate guanylyltransferase: KBP46_14865.
  L-Galactose <=> L-Galactono-1,4-lactone. L-Galactose + NAD+ <=> L-Galactono-1,4-lactone + NADH + H+ (R07675, EC 1.1.1.122). Catalysed by D-threo-aldose 1-dehydrogenase: KBP46_02965.
  Anthraniloyl-CoA <=> 2-Methylquinolin-4-ol. Anthraniloyl-CoA + 2 Malonyl-CoA <=> 2-Methylquinolin-4-ol + 3 CO2 + 3 CoA (R12049, EC 2.3.1.-). Catalysed by acyl carrier protein: KBP46_13280, KBP46_16825, KBP46_16900, KBP46_17880, KBP46_22145.
  Indoleglycerol phosphate <=> Indole. Indoleglycerol phosphate <=> Indole + D-Glyceraldehyde 3-phosphate (R02340, EC 4.2.1.20). Catalysed by tryptophan synthase alpha chain: KBP46_07115; tryptophan synthase beta chain: trpB.

The pathway described above: Biosynthesis of secondary metabolites - Chryseobacterium sp. PCH239
KEGG pathway chrh01110
Class: Pathway map
